retinol biosynthesis in an organism or community that the file does not name
Subsystem of Mergem of CHO translated to metanetx (mergem v1.1.0) (natJimenez/eukaryo_methods), a genome-scale metabolic model of an organism or community that the file does not name. It holds 7 reactions and 72 genes.

1. triglyceride lipase (MNXR117638)
   a dietary all-trans-retinyl ester + H2O => all-trans-retinol + a fatty acid + H+  (cytosol)
   Genes: gp_EGW__ONE____ZERO____FOUR____FIVE____ZERO______FOUR____SIX______ONE__ or gp_EGV__NINE____SEVEN____SEVEN____FIVE____NINE______FOUR____SIX______ONE__ or gp_EGW__ZERO____FOUR____SIX____ONE____ONE______FOUR____SIX______ONE__ or gp_EGV__NINE____FOUR____SIX____SIX____THREE______FOUR____SIX______ONE__ or gp_EGW__ONE____FIVE____ONE____SIX____SEVEN______FOUR____SIX______ONE__ or gp_EGW__ONE____FOUR____FOUR____ZERO____EIGHT______FOUR____SIX______ONE__ or gp_EGW__ZERO____NINE____ONE____ONE____EIGHT______FOUR____SIX______ONE__ or gp_EGV__NINE____SEVEN____ZERO____ONE____NINE______FOUR____SIX______ONE__ or gp_EGW__ONE____ONE____FIVE____NINE____FIVE______FOUR____SIX______ONE__ or gp_EGV__NINE____SEVEN____THREE____FOUR____ZERO______FOUR____SIX______ONE__ or gp_EGV__NINE____ONE____NINE____TWO____FIVE______FOUR____SIX______ONE__ or gp_EGW__ZERO____FIVE____EIGHT____SEVEN____TWO______FOUR____SIX______ONE__ or gp_EGW__ONE____ZERO____TWO____FIVE____SEVEN______FOUR____SIX______ONE__ or gp_EGV__NINE____ONE____NINE____TWO____FOUR______FOUR____SIX______ONE__ or gp_EGW__ONE____ONE____SIX____EIGHT____FOUR______FOUR____SIX______ONE__ or gp_EGW__ONE____FOUR____THREE____THREE____FOUR______FOUR____SIX______ONE__ or gp_EGW__ZERO____FOUR____SIX____ONE____TWO______FOUR____SIX______ONE__ or gp_EGV__NINE____ONE____NINE____TWO____TWO______FOUR____SIX______ONE__ or gp_EGW__ONE____ZERO____THREE____EIGHT____FOUR______FOUR____SIX______ONE__ or gp_EGW__ZERO____FIVE____FIVE____FOUR____NINE______FOUR____SIX______ONE__ or gp_EGV__NINE____ONE____NINE____TWO____SEVEN______FOUR____SIX______ONE__ or gp_EGW__ONE____FOUR____SEVEN____SEVEN____TWO______FOUR____SIX______ONE__ or gp_EGW__ONE____ZERO____TWO____FIVE____FIVE______FOUR____SIX______ONE__ or gp_EGW__ZERO____SIX____THREE____THREE____FOUR______FOUR____SIX______ONE__ or gp_EGV__NINE____NINE____EIGHT____NINE____SEVEN______FOUR____SIX______ONE__ or gp_EGW__ZERO____ZERO____ZERO____ZERO____FIVE______FOUR____SIX______ONE__ or gp_EGW__ONE____FOUR____THREE____NINE____TWO______FOUR____SIX______ONE__ or gp_EGV__NINE____ONE____NINE____TWO____SIX______FOUR____SIX______ONE__ or gp_EGV__NINE____EIGHT____FOUR____TWO____EIGHT______FOUR____SIX______ONE__ or gp_EGW__ONE____FOUR____TWO____TWO____SIX______FOUR____SIX______ONE__ or gp_EGV__NINE____ONE____NINE____THREE____FIVE______FOUR____SIX______ONE__ or gp_EGW__ZERO____THREE____SIX____ONE____ONE______FOUR____SIX______ONE__ or gp_EGV__NINE____ONE____NINE____TWO____THREE______FOUR____SIX______ONE__ or gp_EGV__NINE____ONE____NINE____TWO____EIGHT______FOUR____SIX______ONE__ or gp_EGV__NINE____ONE____NINE____TWO____ONE______FOUR____SIX______ONE__ or gp_EGW__ZERO____THREE____SIX____ONE____TWO______FOUR____SIX______ONE__

2. all-trans-retinol dehydrogenase (MNXR189844)
   all-trans-retinol + NADP+ <=> all-trans-retinal + NADPH + H+  (cytosol)
   Genes: gp_EGV__NINE____FIVE____ZERO____NINE____THREE______FOUR____SIX______ONE__ or gp_EGV__NINE____EIGHT____FOUR____TWO____SEVEN______FOUR____SIX______ONE__ or gp_EGV__NINE____FIVE____ZERO____NINE____FOUR______FOUR____SIX______ONE__ or gp_EGV__NINE____ONE____EIGHT____SIX____FOUR______FOUR____SIX______ONE__ or gp_EGW__ONE____FOUR____EIGHT____THREE____NINE______FOUR____SIX______ONE__ or gp_EGV__NINE____ONE____EIGHT____SIX____THREE______FOUR____SIX______ONE__ or gp_EGW__ZERO____TWO____SEVEN____THREE____SIX______FOUR____SIX______ONE__ or gp_EGW__ZERO____FIVE____FOUR____TWO____ONE______FOUR____SIX______ONE__ or gp_EGV__NINE____SIX____TWO____ONE____SIX______FOUR____SIX______ONE__

3. RXN-12549 (MNXR117626)
   all-trans-retinol + a plasma retinol-binding protein <=> an all-trans-retinol-(plasma-retinol-binding-protein)  (cytosol)

4. RXN-12548 (MNXR117625)
   all-trans-retinol + a cellular-retinol-binding protein => an all-trans retinol-[cellular-retinol-binding-protein]  (cytosol)

5. lecithin:all-trans retinol acyltransferase (MNXR115064)
   an all-trans retinol-[cellular-retinol-binding-protein] + a phosphatidylcholine => a cellular-retinol-binding protein + an all-trans-retinyl ester + a 1-lysophosphatidylcholine  (cytosol)
   Genes: gp_EGV__NINE____FIVE____NINE____SEVEN____SIX______FOUR____SIX______ONE__

6. all-trans retinyl-ester hydrolase (MNXR117638~)
   an all-trans-retinyl ester + H2O => all-trans-retinol + a fatty acid + H+  (cytosol)
   Genes: gp_EGW__ONE____ONE____TWO____THREE____TWO______FOUR____SIX______ONE__ or gp_EGW__ONE____ONE____TWO____THREE____ZERO______FOUR____SIX______ONE__ or gp_EGW__ZERO____NINE____EIGHT____ZERO____SEVEN______FOUR____SIX______ONE__ or gp_EGV__NINE____SEVEN____THREE____THREE____NINE______FOUR____SIX______ONE__ or gp_EGW__ONE____ONE____TWO____THREE____FOUR______FOUR____SIX______ONE__ or gp_EGV__NINE____SEVEN____ZERO____ONE____NINE______FOUR____SIX______ONE__ or gp_EGW__ZERO____NINE____EIGHT____ZERO____SIX______FOUR____SIX______ONE__ or gp_EGW__ZERO____NINE____EIGHT____ZERO____TWO______FOUR____SIX______ONE__ or gp_EGV__NINE____SEVEN____THREE____FOUR____ONE______FOUR____SIX______ONE__ or gp_EGV__NINE____SEVEN____ZERO____ONE____EIGHT______FOUR____SIX______ONE__ or gp_EGV__NINE____SEVEN____THREE____FOUR____ZERO______FOUR____SIX______ONE__ or gp_EGV__NINE____SEVEN____ZERO____TWO____ZERO______FOUR____SIX______ONE__ or gp_EGW__ONE____ONE____TWO____THREE____ONE______FOUR____SIX______ONE__ or gp_EGW__ONE____FOUR____EIGHT____SIX____ONE______FOUR____SIX______ONE__ or gp_EGV__NINE____SEVEN____THREE____FOUR____TWO______FOUR____SIX______ONE__ or gp_EGW__ONE____ONE____TWO____THREE____THREE______FOUR____SIX______ONE__ or gp_EGW__ZERO____ZERO____ZERO____FOUR____FIVE______FOUR____SIX______ONE__ or gp_EGW__ZERO____ZERO____ZERO____FOUR____SIX______FOUR____SIX______ONE__ or gp_EGW__ZERO____NINE____EIGHT____ZERO____THREE______FOUR____SIX______ONE__ or gp_EGW__ONE____ONE____TWO____TWO____EIGHT______FOUR____SIX______ONE__ or gp_EGW__ONE____FOUR____EIGHT____SIX____FOUR______FOUR____SIX______ONE__ or gp_EGW__ONE____ONE____TWO____TWO____NINE______FOUR____SIX______ONE__ or gp_EGW__ONE____FOUR____EIGHT____SIX____TWO______FOUR____SIX______ONE__ or gp_EGW__ONE____ONE____TWO____THREE____SIX______FOUR____SIX______ONE__ or gp_EGV__NINE____SEVEN____THREE____THREE____EIGHT______FOUR____SIX______ONE__ or gp_EGW__ONE____ONE____TWO____THREE____SEVEN______FOUR____SIX______ONE__

7. β-carotene 15,15′-dioxygenase (MNXR153092)
   β-carotene + dioxygen => 2 all-trans-retinal  (cytosol)
   Genes: gp_EGV__NINE____FOUR____ONE____FOUR____SIX______FOUR____SIX______ONE__ or gp_EGW__ZERO____THREE____EIGHT____TWO____THREE______FOUR____SIX______ONE__